MetaCyc:5-deoxystrigol biosynthesis in Arabidopsis thaliana
Subsystem of Model Exported from COBRA Toolbox (emilpaulitz/PCM), a genome-scale metabolic model of Arabidopsis thaliana. It holds 3 reactions and 3 genes.

reaction | equation | compartment | EC | gene rule | PMID
beta-carotene 9-cis-all-trans isomerase | beta-Carotene <=> 9-cis-beta-Carotene | chloroplast | 5.2.1.14 | D27 | -
9-cis-beta-carotene:O2 oxidoreductase (9',10'-cleaving) | O2, oxygen + 9-cis-beta-Carotene <=> 9-cis-10'-Apo-beta-carotenal + beta-Ionone | chloroplast | 1.13.11.68 | CCD7 | -
9-cis-10'-apo-beta-carotenal:O2 oxidoreductase (14,15-cleaving, carlactone-forming) | 2 O2, oxygen + 9-cis-10'-Apo-beta-carotenal <=> Carlactone + (2E,4E,6E)-7-Hydroxy-4-methylhepta-2,4,6-trienal | chloroplast | 1.13.11.69 | CCD8 | -